AGORA2 Cronobacter sakazakii ES713: Methionine and cysteine metabolism
Organism: Cronobacter sakazakii ES713
34 reactions and 45 genes.

1. 2-Hydroxy-3-keto-5-methylthiopentenyl-1-phosphate isomerase, EC 5.3.2.5
   2-Hydroxy-3-keto-5-methylthiopentenyl-1-phosphate => 2,3-diketo-5-methylthio-1-phosphopentane  (cytosol)
   Genes: GS3_RS14805
   MetaNetX MNXR20759

2. Acireductone Synthase (Homo Sapiens)
   2,3-diketo-5-methylthio-1-phosphopentane + Water => 1,2-Dihydroxy-5-(Methylthio)Pent-1-En-3-One + proton + hydrogenphosphate  (cytosol)
   Genes: GS3_RS14805
   MetaNetX MNXR71471

3. Acireductone Dixoygenase 1 (Homo Sapiens)
   1,2-Dihydroxy-5-(Methylthio)Pent-1-En-3-One + O2 => 2-keto-4-methylthiobutyrate + Formate + proton  (cytosol)
   Genes: GS3_RS14800 or WP_007848178.1
   MetaNetX MNXR81721

4. 2-keto-4-methylthiobutyrate transamination, EC 2.6.1.5, 2.6.1.57
   2-keto-4-methylthiobutyrate + L-glutamate => 2-Oxoglutarate + L-methionine  (cytosol)
   Genes: GS3_RS14815
   KEGG R07396; MetaNetX MNXR95923

5. Cysteine Transaminase, EC 2.6.1.1, 2.6.1.3
   2-Oxoglutarate + L-cysteine <=> L-glutamate + 3-mercaptopyruvate  (cytosol)
   Genes: WP_015387083.1
   KEGG R00896; MetaNetX MNXR96990

6. 3-Mercaptopyruvate:Cyanide Sulfurtransferase, EC 2.8.1.2
   3-mercaptopyruvate + Sulfite => Pyruvate + thiosulfate(2-)  (cytosol)
   Genes: GS3_RS15515 or bioB [WP_004385710.1]
   Rhea 21743; KEGG R03105

7. 3-sulfolactate bisulfite-lyase
   3-Sulfolactate <=> proton + Pyruvate + Sulfite  (cytosol)
   Genes: gloA [WP_004385022.1] or GS3_RS18210 or GS3_RS11780

8. cysteine synthase (Thiosulfate), EC 2.5.1.47
   O-Acetyl-L-serine + Reduced thioredoxin + thiosulfate(2-) <=> Acetate + L-cysteine + proton + Sulfite + Oxidized thioredoxin  (cytosol)
   Genes: GS3_RS01960
   MetaNetX MNXR82091

9. Cysteine Desulfhydrase, EC 4.4.1.1
   L-cysteine + Water => Hydrogen sulfide + Ammonium + Pyruvate  (cytosol)
   Genes: GS3_RS14640 or (WP_004386051.1 or GS3_RS08305)
   MetaNetX MNXR82085

10. cysteine synthase, EC 2.5.1.47
   O-Acetyl-L-serine + Hydrogen sulfide => Acetate + L-cysteine + proton  (cytosol)
   Genes: 1045857.3.2825_7.peg or 1045857.3.2908_8.peg or 1045857.3.370_7.peg or 1045857.3.375_5.peg
   MetaNetX MNXR30965

11. O-succinylhomoserine lyase reversible, EC 4.2.99.9
   L-cysteine + O-Succinyl-L-homoserine <=> L-cystathionine + proton + Succinate  (cytosol)
   Genes: WP_044599738.1 or GS3_RS03550
   MetaNetX MNXR15065

12. Cystathionine G-Lyase, EC 4.4.1.1
   L-cystathionine + Water => 2-Oxobutanoate + L-cysteine + Ammonium  (cytosol)
   Genes: GS3_RS14640
   Rhea 14008; KEGG R01001; MetaNetX MNXR97012

13. O-succinylhomoserine lyase (elimination), reversible, EC 4.2.99.9
   Water + O-Succinyl-L-homoserine <=> 2-Oxobutanoate + proton + Ammonium + Succinate  (cytosol)
   Genes: GS3_RS03550 or WP_044599738.1
   MetaNetX MNXR84197

14. cystathionine b-lyase, EC 4.4.1.8
   L-cystathionine + Water => L-homocysteine + Ammonium + Pyruvate  (cytosol)
   Genes: 1045857.3.1637_18.peg
   MetaNetX MNXR93712

15. Adenosylhomocysteinase, EC 3.3.1.1
   S-Adenosyl-L-homocysteine + Water <=> Adenosine + L-homocysteine  (cytosol)
   Genes: WP_004387540.1 or GS3_RS13840 or WP_004386858.1
   MetaNetX MNXR578

16. Cystathionine Beta-Synthase, EC 4.2.1.22
   L-homocysteine + L-serine => L-cystathionine + Water  (cytosol)
   Genes: 1045857.3.2825_7.peg or 1045857.3.2908_8.peg or 1045857.3.370_7.peg or 1045857.3.375_5.peg
   Rhea 10115; KEGG R01290; MetaNetX MNXR97019

17. homocysteine S-methyltransferase, EC 2.1.1.10
   S-Adenosyl-L-methionine + L-homocysteine => S-Adenosyl-L-homocysteine + proton + L-methionine  (cytosol)
   Genes: 1045857.3.2724.peg
   MetaNetX MNXR2929

18. Methyltransferase, EC 2.1.1.-
   5 Methyltetrahydropteroyltri L glutamate + S-Adenosyl-L-homocysteine + proton <=> S-Adenosyl-L-methionine + Tetrahydropteroyltri L glutamate  (cytosol)
   Genes: GS3_RS04830
   MetaNetX MNXR29256

19. S-adenosyl-L-methionine:S-adenosyl-L-methionine 3-amino-3-carboxypropyltransferase
   3 S-Adenosyl-L-methionine <=> 3 5-Methylthioadenosine + 4 proton + Nicotianamine  (cytosol)
   Genes: GS3_RS01960

20. S-adenosylhomocysteine nucleosidase reversible, EC 3.2.2.9
   S-Adenosyl-L-homocysteine + Water <=> Adenine + S-Ribosyl-L-homocysteine  (cytosol)
   Genes: GS3_RS10400 and GS3_RS10400
   MetaNetX MNXR579

21. S-ribosylhomocysteine cleavage enzyme, EC 4.4.1.21
   S-Ribosyl-L-homocysteine => 4,5-dihydroxy-2,3-pentanedione + L-homocysteine  (cytosol)
   Genes: GS3_RS09685 or luxS [WP_004386442.1]
   MetaNetX MNXR4623

22. Homocysteine Methyltransferase, EC 2.1.1.10
   L-homocysteine + S-Methyl-L-methionine => proton + 2 L-methionine  (cytosol)
   Genes: WP_007847828.1 or GS3_RS13780
   MetaNetX MNXR2930

23. Methionine Adenosyltransferase, EC 2.5.1.6
   ATP + Water + L-methionine => S-Adenosyl-L-methionine + hydrogenphosphate + Diphosphate  (cytosol)
   Genes: GS3_RS08840
   Rhea 21083; KEGG R00177; MetaNetX MNXR101407

24. methionine g lyase, EC 4.4.1.11
   Water + L-methionine => 2-Oxobutanoate + Methanethiol + Ammonium  (cytosol)
   Genes: GS3_RS21040
   MetaNetX MNXR83302

25. L-methionine methanethiol-lyase
   L-methionine <=> 2-Aminobut-2-enoate + Methanethiol  (cytosol)
   Genes: GS3_RS21040

26. L-methionine-S-oxide reductase, reversible, EC 1.8.4.13, 1.8.4.14
   L-Methionine Sulfoxide + Reduced thioredoxin <=> Water + L-methionine + Oxidized thioredoxin  (cytosol)
   Genes: GS3_RS08085
   MetaNetX MNXR83306

27. Methionine Synthase, EC 2.1.1.13
   5-Methyltetrahydrofolate + L-homocysteine => proton + L-methionine + 5,6,7,8-Tetrahydrofolate  (cytosol)
   Genes: 1045857.3.1445.peg
   Rhea 11175; KEGG R00946; MetaNetX MNXR101481

28. 5 methyltetrahydropteroyltriglutamate homocysteine S methyltransferase, EC 2.1.1.14
   5 Methyltetrahydropteroyltri L glutamate + L-homocysteine => L-methionine + Tetrahydropteroyltri L glutamate  (cytosol)
   Genes: 1045857.3.943_18.peg
   MetaNetX MNXR7613

29. 3-Mercaptolactate:NAD+ Oxidoreductase, EC 1.1.1.27
   3-Mercaptolactate + Nicotinamide adenine dinucleotide <=> proton + 3-mercaptopyruvate + Nicotinamide adenine dinucleotide - reduced  (cytosol)
   Genes: GS3_RS03645 or GS3_RS19080 or WP_004384922.1
   MetaNetX MNXR69411

30. 3-Mercaptopyruvate Sulfurtransferase, EC 2.8.1.2
   hydrogen cyanide + 3-mercaptopyruvate => proton + Pyruvate + thiocyanate  (cytosol)
   Genes: GS3_RS15515 or bioB [WP_004385710.1]
   KEGG R03106; MetaNetX MNXR101422

31. homoserine O-succinyltransferase, EC 2.3.1.46
   L-homoserine + Succinyl-CoA => Coenzyme A + O-Succinyl-L-homoserine  (cytosol)
   Genes: 1045857.3.1440.peg
   MetaNetX MNXR3051

32. RE3009C
   Phosphoadenosine phosphosulfate + Reduced thioredoxin => 2 proton + adenosine 3,5-bismonophosphate(4-) + Sulfite + Oxidized thioredoxin  (cytosol)
   Genes: unknown gene and GS3_RS09480
   MetaNetX MNXR83571

33. Serine acetyltransferase (EC 2.3.1.30)
   Acetyl-CoA + L-serine => O-Acetyl-L-serine + Coenzyme A  (cytosol)
   Genes: 1045857.3.1300_1.peg or 1045857.3.2359_4.peg
   MetaNetX MNXR4808

34. L-Serine Ammonia-Lyase Ec:4.3.1.17
   L-serine => Ammonium + Pyruvate  (cytosol)
   Genes: (GS3_RS09355 or GS3_RS20450) and (GS3_RS20450 or GS3_RS09355)
   MetaNetX MNXR84190

Genes: GS3_RS04830, WP_004387540.1, GS3_RS13840, WP_004386858.1, GS3_RS10400, GS3_RS01960, GS3_RS14640, WP_004386051.1, GS3_RS08305, 1045857.3.2825_7.peg, 1045857.3.2908_8.peg, 1045857.3.370_7.peg, 1045857.3.375_5.peg, WP_015387083.1, 1045857.3.1637_18.peg, GS3_RS14800, WP_007848178.1, GS3_RS14805, 1045857.3.2724.peg, WP_007847828.1, GS3_RS13780, GS3_RS15515, bioB, 1045857.3.1440.peg, GS3_RS03645, GS3_RS19080, WP_004384922.1, GS3_RS08840, GS3_RS21040, 1045857.3.1445.peg, GS3_RS08085, 1045857.3.943_18.peg, GS3_RS09480, GS3_RS09685, luxS, 1045857.3.1300_1.peg, 1045857.3.2359_4.peg, WP_044599738.1, GS3_RS03550, gloA, GS3_RS18210, GS3_RS11780, GS3_RS14815, GS3_RS09355, GS3_RS20450